Glyoxylate and dicarboxylate metabolism in Salmonella enterica subsp enterica serovar Montevideo str 80959 06
Subsystem of AGORA2 Salmonella enterica subsp enterica serovar Montevideo str 80959 06, a genome-scale metabolic model of Salmonella enterica subsp enterica serovar Montevideo str 80959 06, version 2.01. It holds 10 reactions and 17 genes.

- Formamide + Water -> Formate + Ammonium in the cytosol. formamidase (EC 3.5.1.49), no gene assigned.
- Formate + Nicotinamide adenine dinucleotide -> Carbon dioxide + Nicotinamide adenine dinucleotide - reduced in the cytosol. Formate Dehydrogenase (EC 1.2.1.2), encoded by SEEM906_RS42175 or (SEEM906_RS0123210 or SEEM906_RS0123215) or SEEM906_RS42170 or (SEEM906_RS0122950 or SEEM906_RS0122955) or SEEM906_RS37345 or SEEM906_RS37340 or SEEM906_RS37335. Rhea 15988; KEGG R00519; MetaNetX MNXR99475.
- Coenzyme A + proton + L-malate <-> Acetyl-CoA + glyoxylate + Water in the cytosol. Glyoxylate synthase, reversible (EC 2.3.3.9), encoded by 763922.3.1183_44.peg. MetaNetX MNXR3388.
- glyoxylate + Water + Nicotinamide adenine dinucleotide -> 2 proton + Nicotinamide adenine dinucleotide - reduced + oxalate(2-) in the cytosol. Glyoxylate Oxidase, encoded by SEEM906_RS23880. MetaNetX MNXR100304.
- 3-hydroxypyruvate <-> 2-Hydroxy-3-oxopropanoate in the cytosol. hydroxypyruvate isomerase (EC 5.3.1.22), encoded by SEEM906_RS24860. MetaNetX MNXR3014.
- 2-Hydroxy-3-oxopropanoate + proton + Nicotinamide adenine dinucleotide - reduced -> D-glycerate + Nicotinamide adenine dinucleotide in the cytosol. tartronate semialdehyde reductase irreversible, encoded by SEEM906_RS27235.
- 2-Hydroxy-3-oxopropanoate + proton + Nicotinamide adenine dinucleotide phosphate - reduced <-> D-glycerate + Nicotinamide adenine dinucleotide phosphate in the cytosol. tartronate semialdehyde reductase, NADP (EC 1.1.1.60), encoded by SEEM906_RS27235. MetaNetX MNXR6034.
- proton + (S)-lactaldehyde + Nicotinamide adenine dinucleotide - reduced <-> (S)-propane-1,2-diol + Nicotinamide adenine dinucleotide in the cytosol. lacaldehyde reductase (S-propane-1,2-diol forming) (EC 1.1.1.77), encoded by SEEM906_RS24645. Rhea 15936; KEGG R02258; MetaNetX MNXR95714.
- 2-phosphonatoglycolate(3-) + Water -> glycolate + hydrogenphosphate in the cytosol. Phosphoglycolate Phosphatase (EC 3.1.3.18), encoded by SEEM906_RS29900. MetaNetX MNXR4193.
- L-tartrate -> Water + Oxaloacetate in the cytosol. L(+)-tartrate dehydratase (EC 4.2.1.32), encoded by SEEM906_RS37740 or SEEM906_RS37735. MetaNetX MNXR8544.